AGORA2 Streptococcus mutans SM1: Glycolysis/gluconeogenesis
Organism: Streptococcus mutans SM1
30 reactions and 46 genes.

reaction | equation | compartment | EC | gene rule | PMID
6-phospho-beta-glucosidase | Water + Salicin 6-phosphate → 2-(Hydroxymethyl)phenol + D-Glucose 6-phosphate | cytosol | 3.2.1.86 | SMU98_RS05590 or SMU98_RS06940 or WP_002266490.1 or WP_002283836.1 or SMU98_RS07995 or WP_002306818.1 | -
alpha-D-Glucose 6-phosphate ketol-isomerase | D-Glucose 6-phosphate ⇌ beta-D-glucose 6-phosphate | cytosol | 5.3.1.9 | I6L88_RS07480 or SMU98_RS03220 | -
beta-D-Glucose 6-phosphate ketol-isomerase | beta-D-glucose 6-phosphate ⇌ D-Fructose 6-phosphate | cytosol | 5.3.1.9 | SMU98_RS03220 or I6L88_RS07480 | -
Phosphofructokinase | ATP + D-Fructose 6-phosphate → ADP + D-Fructose 1,6-bisphosphate + proton | cytosol | 2.7.1.11 | 857108.3.451_22.peg | -
Fructose-Bisphosphate Aldolase | D-Fructose 1,6-bisphosphate ⇌ Dihydroxyacetone phosphate + Glyceraldehyde 3-phosphate | cytosol | 4.1.2.13 | 857108.3.222_5.peg | -
Triose-Phosphate Isomerase | Dihydroxyacetone phosphate ⇌ Glyceraldehyde 3-phosphate | cytosol | 5.3.1.1 | 857108.3.184_45.peg | -
glyceraldehyde-3-phosphate dehydrogenase (NADP+) irreversible | Glyceraldehyde 3-phosphate + Water + Nicotinamide adenine dinucleotide phosphate → 3-Phospho-D-glycerate + 2 proton + Nicotinamide adenine dinucleotide phosphate - reduced | cytosol | - | SMU98_RS00480 | -
Phosphoglycerate Kinase | 3-Phospho-D-glycerate + ATP ⇌ 3-Phospho-D-glyceroyl phosphate + ADP | cytosol | 2.7.2.3 | 857108.3.1395_30.peg | -
Glyceraldehyde-3-Phosphate Dehydrogenase | Glyceraldehyde 3-phosphate + Nicotinamide adenine dinucleotide + hydrogenphosphate ⇌ 3-Phospho-D-glyceroyl phosphate + proton + Nicotinamide adenine dinucleotide - reduced | cytosol | 1.2.1.12, 1.2.1.59 | 857108.3.1435_11.peg | -
D-Glyceraldehyde-3-phosphate:NADP+ oxidoreductase(phosphorylating) | Glyceraldehyde 3-phosphate + Nicotinamide adenine dinucleotide phosphate + hydrogenphosphate ⇌ 3-Phospho-D-glyceroyl phosphate + proton + Nicotinamide adenine dinucleotide phosphate - reduced | cytosol | 1.2.1.13, 1.2.1.59 | 857108.3.1858_12.peg | -
Phosphoglycerate Mutase | D-Glycerate 2-phosphate ⇌ 3-Phospho-D-glycerate | cytosol | 5.4.2.1, 5.4.2.11, 5.4.2.12 | 857108.3.433_33.peg | -
Glucose-6-Phosphate Isomerase | D-Glucose 6-phosphate ⇌ D-Fructose 6-phosphate | cytosol | 5.3.1.9 | 857108.3.1286_27.peg | -
Phosphoglucomutase | D-Glucose 1-phosphate ⇌ D-Glucose 6-phosphate | cytosol | 5.4.2.2, 5.4.2.5, 5.4.2.8 | WP_002276360.1 or SMU98_RS06470 | -
Salicin 6 phosphate glucohydrolase | Water + Salicin 6-phosphate → 2-(Hydroxymethyl)phenol + beta-D-glucose 6-phosphate | cytosol | 3.2.1.86 | (SMU98_RS06940 or SMU98_RS05590 or WP_002283836.1 or WP_002266490.1 or WP_002306818.1 or SMU98_RS07995) or (SMU98_RS07995 or WP_002306818.1 or WP_002283836.1 or WP_002266490.1 or SMU98_RS05590 or SMU98_RS06940) | -
Arbutin 6-phosphate glucohydrolase | Arbutin 6-phosphate + Water → D-Glucose 6-phosphate + Hydroquinone | cytosol | 3.2.1.86 | SMU98_RS06940 or SMU98_RS05590 or WP_002283836.1 or WP_002266490.1 or SMU98_RS07995 or WP_002306818.1 | -
Arbutin 6-phosphate glucohydrolase | Arbutin 6-phosphate + Water → beta-D-glucose 6-phosphate + Hydroquinone | cytosol | 3.2.1.86 | (SMU98_RS06940 or SMU98_RS05590 or WP_002266490.1 or WP_002283836.1 or SMU98_RS07995 or WP_002306818.1) or (WP_002266490.1 or WP_002283836.1 or SMU98_RS06940 or SMU98_RS05590 or WP_002306818.1 or SMU98_RS07995) | -
Acetyl Coenzyme A Synthetase | Acetate + ATP + Coenzyme A → Acetyl-CoA + AMP + Diphosphate | cytosol | 6.2.1.1 | - | -
pyruvate dehydrogenase (dihydrolipoamide) reversible | S-Acetyldihydrolipoamide + Coenzyme A ⇌ Acetyl-CoA + dihydrolipoamide | cytosol | 2.3.1.12 | SMU98_RS06725 or SMU98_RS00120 | -
pyruvate dehydrogenase (dihydrolipoamide dehydrogenase) | dihydrolipoamide + Nicotinamide adenine dinucleotide → proton + lipoamide + Nicotinamide adenine dinucleotide - reduced | cytosol | 1.8.1.4 | WP_002307163.1 or SMU98_RS06710 or SMU98_RS04500 | -
alcohol dehydrogenase (ethanol) | Ethanol + Nicotinamide adenine dinucleotide ⇌ Acetaldehyde + proton + Nicotinamide adenine dinucleotide - reduced | cytosol | 1.1.1.1, 1.1.1.71 | (SMU98_RS04575 or SMU98_RS00990) or (SMU98_RS00990 or SMU98_RS04575) | -
6-phospho-beta-glucosidase | 6-Phospho-beta-D-glucosyl-(1,4)-D-glucose + Water → D-Glucose 6-phosphate + D-glucose | cytosol | 3.2.1.86 | (WP_002306818.1 or SMU98_RS07995 or WP_002266490.1 or WP_002283836.1 or SMU98_RS05590 or SMU98_RS06940) or (SMU98_RS06940 or SMU98_RS05590 or WP_002266490.1 or WP_002283836.1 or SMU98_RS07995 or WP_002306818.1) | -
aldose 1-epimerase (glucose), reversible | beta D-glucose ⇌ D-glucose | cytosol | 5.1.3.3 | SMU98_RS04730 or I6L88_RS00900 | -
Hexokinase (D-Glucose:ATP) | ATP + D-glucose → ADP + D-Glucose 6-phosphate + proton | cytosol | 2.7.1.1, 2.7.1.2 | I6L88_RS06355 or SMU98_RS07815 | -
Enolase | D-Glycerate 2-phosphate ⇌ Water + Phosphoenolpyruvate | cytosol | 4.2.1.11 | 857108.3.1188_3.peg | -
Pyruvate Kinase | ADP + proton + Phosphoenolpyruvate → ATP + Pyruvate | cytosol | 2.7.1.40 | 857108.3.452_36.peg | -
L-Lactate Dehydrogenase | L-lactate + Nicotinamide adenine dinucleotide ⇌ proton + Nicotinamide adenine dinucleotide - reduced + Pyruvate | cytosol | 1.1.1.27 | (I6L88_RS03870 or SMU98_RS06995) or (SMU98_RS06995 or I6L88_RS03870) | -
fructose-1-phosphate kinase | ATP + D-Fructose 1-phosphate → ADP + D-Fructose 1,6-bisphosphate + proton | cytosol | 2.7.1.56 | ((WP_002307313.1 or SMU98_RS01645 or SMU98_RS03540) and (SMU98_RS01645 or pfkB or SMU98_RS02820 or pfkB)) or (WP_002274050.1 or SMU98_RS01285) | -
glucose-1-phosphate adenylyltransferase | ATP + D-Glucose 1-phosphate + proton → ADP alpha-D-glucoside(2-) + Diphosphate | cytosol | 2.7.7.27 | (SMU98_RS03050 or I6L88_RS02030) and SMU98_RS03045 | -
ATPD-glucose 6-phosphotransferase | ATP + beta D-glucose → ADP + beta-D-glucose 6-phosphate + proton | cytosol | 2.7.1.1 | SMU98_RS07815 or I6L88_RS06355 | -
Phosphofructokinase | ATP + D-Tagatose 6-phosphate → ADP + proton + D-Tagatose 1,6-biphosphate | cytosol | 2.7.1.11 | ((SMU98_RS03540 or SMU98_RS01645 or WP_002307313.1) and (SMU98_RS01645 or pfkB or SMU98_RS02820 or pfkB)) or SMU98_RS07335 or WP_002307489.1 or (SMU98_RS01285 or WP_002274050.1) | -